One subsystem of Model Exported from COBRA Toolbox (sybirg/S12_gem), a genome-scale metabolic model of an organism or community that the file does not name: 9 reactions and 14 genes.

1. isocitrate lyase
   D-threo-isocitrate ⇌ glyoxylate + succinate  (unknownCompartment1)
   Genes: RPPX_RS00720

2. malate synthase;malate synthase G;Malate synthase G GlcB;malate synthase A
   acetyl-CoA + glyoxylate + H2O → CoA + (S)-malate + H+  (unknownCompartment1)
   Genes: RPPX_RS07485

3. fumarase;fumarate hydratase;fumarase C;fumarase A;fumarase B
   (S)-malate ⇌ fumarate + H2O  (unknownCompartment1)
   Genes: RPPX_RS04395 or RPPX_RS04625 or RPPX_RS16225

4. malate dehydrogenase;malate dehydrogenase (NAD-linked);malate dehydrogenase (NAD)
   (S)-malate + NAD+ ⇌ NADH + oxaloacetate + H+  (unknownCompartment1)
   Genes: RPPX_RS05905

5. citrate synthase
   acetyl-CoA + oxaloacetate + H2O → citrate + CoA + H+  (unknownCompartment1)
   Genes: RPPX_RS01090 or RPPX_RS18890

6. citrate hydro-lyase;citrate dehydratase;citrate hydro-lyase (cis-aconitate-forming);aconitase;aconitate hydratase;Cytoplasmic aconitate hydratase
   citrate ⇌ cis-aconitate + H2O  (unknownCompartment1)
   Genes: RPPX_RS17900 or RPPX_RS18895 or RPPX_RS18910

7. D-threo-isocitrate hydro-lyase (cis-aconitate-forming);aconitate hydratase;aconitase
   cis-aconitate + H2O ⇌ D-threo-isocitrate  (unknownCompartment1)
   Genes: RPPX_RS17900 or RPPX_RS18895 or RPPX_RS18910

8. isocitrate dehydrogenase;NADP-dependent isocitrate dehydrogenase;NADP+-dependent isocitrate dehydrogenase
   NADP+ + D-threo-isocitrate ⇌ 2-oxoglutarate + CO2 + NADPH  (unknownCompartment1)
   Genes: RPPX_RS00390

9. succinyl-CoA synthetase (ADP-forming);succinate-CoA ligase;Succinyl-CoA ligase;succinyl-CoA ligase
   ATP + CoA + succinate ⇌ ADP + phosphate + succinyl-CoA  (unknownCompartment1)
   Genes: RPPX_RS01045 or RPPX_RS01050

Genes: RPPX_RS00720, RPPX_RS04395, RPPX_RS04625, RPPX_RS16225, RPPX_RS01090, RPPX_RS18890, RPPX_RS17900, RPPX_RS18895, RPPX_RS18910, RPPX_RS00390, RPPX_RS01045, RPPX_RS01050, RPPX_RS07485, RPPX_RS05905

Subsystem: TCA cycle V (2-oxoglutarate:ferredoxin oxidoreductase)